One subsystem of SRR9205751.asm1 (Gibbons-Lab/2021_microbiome_course_data), a genome-scale metabolic model of an organism or community that the file does not name: 4 reactions and 3 genes.
The model file names no subsystems; reactions are grouped by the subsystem or pathway that their identifiers have in BiGG, VMH, KEGG or MetaCyc, so a group may be only a fragment of its pathway.

1. Cadmium  Cd2  transport out via proton antiport  cytosolexternal
   Cadmium [cytosol] + H+ [periplasm] → Cadmium [extracellular space] + H+ [cytosol]
   Genes: k141_66_173 and k141_88_277 and k141_88_278

2. Cadmium  Cd2  transport out via proton antiport  periplasmexternal
   Cadmium [periplasm] + H+ [periplasm] → Cadmium [extracellular space] + H+ [cytosol]
   Genes: k141_66_173 and k141_88_277 and k141_88_278

3. Zinc  Zn2  transport out via proton antiport  cytosolexternal
   H+ [periplasm] + Zinc [cytosol] → H+ [cytosol] + Zinc [extracellular space]
   Genes: k141_66_173 and k141_88_277 and k141_88_278

4. Zinc  Zn2  transport out via proton antiport  periplasmexternal
   H+ [periplasm] + Zinc [periplasm] → H+ [cytosol] + Zinc [extracellular space]
   Genes: k141_66_173 and k141_88_277 and k141_88_278

Subsystem: Heavy Metal Tolerance